One subsystem of Path2Models BMID000000141812, a genome-scale metabolic model of Arthromitus sp. (strain SFB-mouse-Japan): 1 reaction and 2 genes.
The model assigns no subsystems; reactions are grouped by the KEGG pathway of their KEGG reaction, so a group may be only a fragment of its pathway. Arrows are two-way because the pipeline did not curate directions.

1. ATP:D-glucose 6-phosphotransferase, EC 2.7.1.1, 2.7.1.2
   H(+) + beta-D-glucose 6-phosphate(2-) + ADP <-> ATP + D-glucopyranose  (intracellular)
   Genes: SFBM_0287 or SFBM_0785
   KEGG R00299

Genes: SFBM_0287, SFBM_0785

Subsystem: Butirosin and neomycin biosynthesis